superpathway of pentose and pentitol degradation in an organism or community that the file does not name
Subsystem of Prokaryote_Universal (emmamglass/reconstructor), a genome-scale metabolic model of an organism or community that the file does not name. It holds 28 reactions.
The model file names no subsystems; reactions are grouped by the subsystem or pathway that their identifiers have in BiGG, VMH, KEGG or MetaCyc, so a group may be only a fragment of its pathway.

1. L-Arabonate Dehydratase, EC 4.2.1.25
   L-Arabinonate -> H2O + (4R)-4,5-dihydroxy-2-oxopentanoate  (cytosol)

2. 2-Dehydro-3-Deoxy-L-Pentonate Aldolase, EC 4.1.2.18, 4.1.2.28
   (4R)-4,5-dihydroxy-2-oxopentanoate <-> Pyruvate + Glycolaldehyde  (cytosol)

3. 2-Dehydro-3-Deoxy-L-Arabinonate Dehydratase, EC 4.2.1.141, 4.2.1.43
   (4R)-4,5-dihydroxy-2-oxopentanoate -> H2O + 2,5-Dioxopentanoate  (cytosol)

4. RXN-8775, EC 1.2.1.26
   H2O + 2,5-Dioxopentanoate + NAD(P)+ <-> 2-Oxoglutarate + 2 H+ + NADH-P-OR-NOP  (cytosol)

5. RXN-8775, EC 1.2.1.26
   H2O + NAD + 2,5-Dioxopentanoate <-> NADH + 2-Oxoglutarate + 2 H+  (cytosol)

6. RXN-8774, EC 1.1.1.46
   L-ARABINOSE + NAD(P)+ <-> H+ + L-Arabinono-1,4-lactone + NADH-P-OR-NOP  (cytosol)

7. RXN-8774, EC 1.1.1.46
   NADP + ALPHA-L-ARABINOSE <-> NADPH + H+ + L-Arabinono-1,4-lactone  (cytosol)

8. RXN-8774, EC 1.1.1.46
   NAD + ALPHA-L-ARABINOSE <-> NADH + H+ + L-Arabinono-1,4-lactone  (cytosol)

9. RXN-8774, EC 1.1.1.46
   NADP + BETA-L-ARABINOSE <-> NADPH + H+ + L-Arabinono-1,4-lactone  (cytosol)

10. RXN-8774, EC 1.1.1.46
   NAD + BETA-L-ARABINOSE <-> NADH + H+ + L-Arabinono-1,4-lactone  (cytosol)

11. RXN-8774, EC 1.1.1.46
   NADP + alpha-L-Arabinose <-> NADPH + H+ + L-Arabinono-1,4-lactone  (cytosol)

12. RXN-8774, EC 1.1.1.46
   NADP + beta-L-Arabinose <-> NADPH + H+ + L-Arabinono-1,4-lactone  (cytosol)

13. rxn41582_c, EC 1.1.1.376
   L-Arabinofuranose + NAD(P)+ <-> H+ + L-Arabinono-1,4-lactone + NADH-P-OR-NOP  (cytosol)

14. xylose dehydrogenase
   Xylose + NAD(P)+ <-> H+ + D-Xylonolactone + NADH-P-OR-NOP  (cytosol)

15. D-xylonolactonase, EC 3.1.1.-, 3.1.1.M11
   H2O + D-Xylonolactone <-> H+ + (2R,3S,4R)-2,3,4,5-tetrahydroxypentanoate  (cytosol)

16. Xylonate Dehydratase, EC 4.2.1.82
   (2R,3S,4R)-2,3,4,5-tetrahydroxypentanoate -> H2O + 2-Dehydro-3-deoxy-L-pentonate  (cytosol)

17. Xylono-1,4-Lactonase, EC 3.1.1.68
   H2O + D-Xylono-1,4-lactone <-> H+ + (2R,3S,4R)-2,3,4,5-tetrahydroxypentanoate  (cytosol)

18. Alditol:Nadp Oxidoreductase, EC 1.1.1.21
   NADP + L-Lyxitol <-> NADPH + H+ + L-ARABINOSE  (cytosol)

19. ALR2, EC 1.1.1.21
   NADP + L-Lyxitol <-> NADPH + H+ + L-ARABINOSE  (cytosol)

20. NADPH-dependent D-xylose reductase, EC 1.1.1.307
   NADP + Xylitol <-> NADPH + H+ + (+)-xylose  (cytosol)

21. D-Xylose Isomerase, EC 5.3.1.5
   (+)-xylose <-> D-Lyxulose  (cytosol)

22. RXN-8776, EC 1.1.1.117
   NADP + aldehydo-D-arabinose <-> NADPH + H+ + D-Arabinono-1,4-lactone  (cytosol)

23. D-Arabinono-1,4-lactone lactonohydrolase, EC 3.1.1.30
   H2O + D-Arabinono-1,4-lactone <-> H+ + D-Arabinonate  (cytosol)

24. D-Arabinonate hydro-lyase, EC 4.2.1.5
   D-Arabinonate -> H2O + 2-Dehydro-3-deoxy-D-xylonate  (cytosol)

25. D-Arabinonate hydro-lyase, EC 4.2.1.5
   D-Arabinonate -> H2O + 2-Dehydro-3-deoxy-L-pentonate  (cytosol)

26. D-arabinose 1-dehydrogenase [NADP+]
   NADP + D-arabinofuranose <-> NADPH + H+ + D-Arabinono-1,4-lactone  (cytosol)

27. rxn45051_c
   L-Arabinofuranose <-> L-Arabinose  (cytosol)

28. rxn45810_c
   D-arabinofuranose <-> D-Arabinose  (cytosol)